One subsystem of 796942.0 (lanl/friendlyNets), a genome-scale metabolic model of Stomatobaculum longum: 6 reactions and 4 genes.
The model file names no subsystems; reactions are grouped by the subsystem or pathway that their identifiers have in BiGG, VMH, KEGG or MetaCyc, so a group may be only a fragment of its pathway.

- Propionyl-CoA + ATP + H2CO3 => D-methylmalonyl-CoA + ADP + Phosphate + H+ in the cytosol. Propanoyl-CoA:carbon-dioxide ligase (ADP-forming) (EC 6.4.1.3), encoded by EHO18037.1.
- 2-methyl-3-hydroxy-butyryl-CoA + NAD <=> 2-Methylacetoacetyl-CoA + NADH + H+ in the cytosol. (2S,3S)-3-hydroxy-2-methylbutanoyl-CoA:NAD+ oxidoreductase (EC 1.1.1.178, 1.1.1.35), encoded by EHO15892.1.
- Acetyl-CoA + Propionyl-CoA <=> CoA + 2-Methylacetoacetyl-CoA in the cytosol. acetyl-CoA:propanoyl-CoA 2-C-acetyltransferase (EC 2.3.1.16, 2.3.1.9), encoded by EHO17316.1.
- 2-Oxoglutarate + L-Isoleucine <=> 3MOP + L-Glutamate in the cytosol. L-Isoleucine:2-oxoglutarate aminotransferase (EC 2.6.1.42), encoded by EHO17398.1.
- L-Valine + 2-Oxoglutarate <=> L-Glutamate + 3-Methyl-2-oxobutanoate in the cytosol. L-Valine:2-oxoglutarate aminotransferase (EC 2.6.1.42, 2.6.1.6), encoded by EHO17398.1.
- 2-Oxoglutarate + L-Leucine <=> 4MOP + L-Glutamate in the cytosol. L-Leucine:2-oxoglutarate aminotransferase (EC 2.6.1.42, 2.6.1.6, 2.6.1.67), encoded by EHO17398.1.

Genes: EHO18037.1, EHO15892.1, EHO17398.1, EHO17316.1

Subsystem: Valine, leucine and isoleucine degradation